One subsystem of 210007.7 (emmamglass/PATHGENN), a genome-scale metabolic model of Streptococcus mutans UA159: 25 reactions and 43 genes.
The model file names no subsystems; reactions are grouped by the subsystem or pathway that their identifiers have in BiGG, VMH, KEGG or MetaCyc, so a group may be only a fragment of its pathway.
The model names genes by KEGG entries, such as gym:GYMC10_3212. These are probably homologs, not this organism's own genes.

1. ALCOHOL-DEHYDROG-RXN, EC 1.1.1.1, 1.1.1.71
   Ethanol + NAD ⇌ Acetaldehyde + NADH + H+  (cytosol)
   Genes: gym:GYMC10_3212 or smu:SMU_148 or smu:SMU_1867c or smu:SMU_119 or aff:H3L97_04685

2. Phosphoglucomutase, EC 5.4.2.2, 5.4.2.5
   Glucose-1-phosphate ⇌ D-glucose-6-phosphate  (cytosol)
   Genes: smu:SMU_1077 or salx:SALLE_v1c03860

3. Glucose-6-Phosphate Isomerase, EC 5.1.3.15, 5.3.1.9
   D-glucose-6-phosphate ⇌ beta-D-Glucose 6-phosphate  (cytosol)
   Genes: eri:EEI45_01100 or smu:SMU_307

4. Salicin 6-phosphate glucohydrolase, EC 3.2.1.86
   Salicin-6P + H2O ⇌ Saligenin + beta-D-Glucose 6-phosphate  (cytosol)
   Genes: sof:NCTC11214_02786 or smu:SMU_1102 or smu:SMU_1601 or smu:SMU_985

5. Arbutin 6-phosphate glucohydrolase, EC 3.2.1.86
   Arbutin-6P + H2O ⇌ Quinol + beta-D-Glucose 6-phosphate  (cytosol)
   Genes: sof:NCTC11214_02786 or smu:SMU_1102 or smu:SMU_1601 or smu:SMU_985

6. Glucose-6-Phosphate Isomerase, EC 5.3.1.9
   beta-D-Glucose 6-phosphate ⇌ D-fructose-6-phosphate  (cytosol)
   Genes: eri:EEI45_01100 or smu:SMU_307

7. Glucokinase, EC 2.7.1.1, 2.7.1.2
   ATP + beta-D-Glucose ⇌ ADP + H+ + beta-D-Glucose 6-phosphate  (cytosol)
   Genes: rdp:RD2015_3675 or smu:SMU_542

8. DIHYDLIPACETRANS-RXN, EC 2.3.1.12
   Dihydrolipoamide + Acetyl-CoA ⇌ S-Acetyldihydrolipoamide + CoA  (cytosol)
   Genes: smu:SMU_129 or smu:SMU_1421

9. 2-(alpha-Hydroxyethyl)thiamine diphosphate:lipoamide, EC 1.2.4.1
   Lipoamide + 2-Hydroxyethyl-ThPP ⇌ TPP + S-Acetyldihydrolipoamide  (cytosol)
   Genes: lmu:LBLM1_05095 or smut:SMUGS5_00540 or ppd:Ppro_1027 or smc:SmuNN2025_0116

10. pyruvate dehydrogenase E1 component alpha subunit, EC 1.2.4.1, 2.2.1.6, 4.1.1.1
   Pyruvate + TPP + H+ → CO2 + 2-Hydroxyethyl-ThPP  (cytosol)
   Genes: smu:SMU_231 or smua:SMUFR_1260 or lmu:LBLM1_05095 or smut:SMUGS5_00540 or ppd:Ppro_1027 or smc:SmuNN2025_0116 or smc:SmuNN2025_1724

11. Enzyme N6-(Dihydrolipoyl)Lysine:Nad+ Oxidoreductase; Dihydrolipoyl Dehydrogenase, EC 1.8.1.4
   Dihydrolipoamide-E + NAD ⇌ Enzyme N6-(lipoyl)lysine + NADH + H+  (cytosol)
   Genes: smu:SMU_130 or smu:SMU_1424

12. Aldose 1-epimerase, EC 5.1.3.3
   D-Glucose ⇌ beta-D-Glucose  (cytosol)
   Genes: ssv:SSU98_0443 or acit:HPK19_17525

13. ATP:oxaloacetate carboxy-lyase (transphosphorylating), EC 4.1.1.49
   ATP + Oxaloacetate ⇌ ADP + CO2 + Phosphoenolpyruvate  (cytosol)
   Genes: smu:SMU_1389

14. 14-3-2-protein, EC 4.2.1.11
   2-Phospho-D-glycerate ⇌ H2O + Phosphoenolpyruvate  (cytosol)
   Genes: smu:SMU_1247 or pfla:Pflav_081640

15. ATP:pyruvate 2-O-phosphotransferase, EC 2.7.1.40
   ADP + Phosphoenolpyruvate + H+ ⇌ ATP + Pyruvate  (cytosol)
   Genes: smu:SMU_1190

16. (S)-Lactate:NAD+ oxidoreductase, EC 1.1.1.27
   L-Lactate + NAD ⇌ NADH + Pyruvate + H+  (cytosol)
   Genes: smu:SMU_1115

17. ATP:alpha-D-glucose 6-phosphotransferase, EC 2.7.1.1, 2.7.1.2
   ATP + ALPHA-D-GLUCOSE ⇌ ADP + H+ + 6-O-phosphonato-alpha-D-glucopyranose  (cytosol)
   Genes: rdp:RD2015_3675 or smu:SMU_542

18. RXN-6182, EC 5.3.1.9
   6-O-phosphonato-alpha-D-glucopyranose ⇌ 6-O-phosphonato-beta-D-fructofuranose  (cytosol)
   Genes: eri:EEI45_01100 or smu:SMU_307

19. 6-phosphofructokinase, EC 2.7.1.11
   ATP + 6-O-phosphonato-beta-D-fructofuranose ⇌ ADP + H+ + 1,6-di-O-phosphonato-beta-D-fructofuranose  (cytosol)
   Genes: smu:SMU_1191

20. 1,6-Diphosphofructose aldolase, EC 4.1.2.13
   1,6-di-O-phosphonato-beta-D-fructofuranose ⇌ Glycerone-phosphate + Glyceraldehyde3-phosphate  (cytosol)
   Genes: smu:SMU_99

21. Triosephosphate Isomerase, EC 5.3.1.1
   Glyceraldehyde3-phosphate ⇌ Glycerone-phosphate  (cytosol)
   Genes: smu:SMU_715

22. D-glyceraldehyde 3-phosphate:NADP+ oxidoreductase, EC 1.2.1.9
   H2O + NADP + Glyceraldehyde3-phosphate ⇌ NADPH + 2 H+ + 3-Phosphoglycerate  (cytosol)
   Genes: smu:SMU_676

23. 2-Phospho-D-glycerate 2,3-phosphomutase, EC 5.4.2.1, 5.4.2.11, 5.4.2.12
   3-Phosphoglycerate ⇌ 2-Phospho-D-glycerate  (cytosol)
   Genes: seqi:A6J79_07920 or play:DNR44_006710 or smu:SMU_596

24. 3-PGK, EC 2.7.2.3
   ATP + 3-Phosphoglycerate ⇌ ADP + 1,3-Bisphospho-D-glycerate  (cytosol)
   Genes: dsd:GD606_04755 or smu:SMU_361

25. 3-phosphoglyceraldehyde dehydrogenase, EC 1.2.1.12, 1.2.1.59
   NAD + Phosphate + Glyceraldehyde3-phosphate ⇌ 1,3-Bisphospho-D-glycerate + NADH + H+  (cytosol)
   Genes: smu:SMU_360

Subsystem: Glycolysis / Gluconeogenesis